One subsystem of SGB_006 (petemeng/metagenomics-best-practices), a genome-scale metabolic model of an organism or community that the file does not name: 3 reactions and 6 genes.

1. glycolaldehyde:NAD+ oxidoreductase, EC 1.2.1.21
   H2O + NAD + Glycolaldehyde <-> 2 H+ + NADH + Glycolate  (cytosol)
   Genes: SGB_006__k141_14579_1 or SGB_006__k141_37182_3 or SGB_006__k141_39141_5 or SGB_006__k141_42288_2
   KEGG R01333; MetaNetX MNXR100060

2. L-Fuculose-1-phosphate lactaldehyde-lyase, EC 4.1.2.17
   L-Fuculose1-phosphate <-> Glycerone-phosphate + L-Lactaldehyde  (cytosol)
   Genes: SGB_006__k141_43377_1 or SGB_006__k141_43756_3
   KEGG R02262; MetaNetX MNXR99470

3. (S)-lactaldehyde:NAD+ oxidoreductase, EC 1.2.1.21
   H2O + NAD + L-Lactaldehyde -> 2 H+ + NADH + L-Lactate  (cytosol)
   Genes: SGB_006__k141_14579_1 or SGB_006__k141_37182_3 or SGB_006__k141_39141_5 or SGB_006__k141_42288_2
   KEGG R01446; MetaNetX MNXR101018

Subsystem: D-arabinose degradation I